One subsystem of Shewanella_baltica_S32_bc27_testmultiplegenomes (TheMEMOLab/SalmonMicrobialGenomeAtlas_SMGA), a genome-scale metabolic model of Shewanella baltica: 12 reactions and 10 genes.

reaction | equation | compartment | EC | gene rule | PMID
3-methyl-2-oxobutanoate hydroxymethyltransferase | 3-methyl-2-oxobutanoate + H2O + 5,10-Methylenetetrahydrofolate → 2-Dehydropantoate + 5,6,7,8-Tetrahydrofolate | cytosol | 2.1.2.11 | Shewanella_baltica_S32_bc27__testmultiplegenomes.RAST.CDS.826 or Shewanella_baltica_S32_bc27__testmultiplegenomes.RAST.CDS.3038 | -
2 dehydropantoate 2 reductase | 2-Dehydropantoate + H+ + NADPH ⇌ NADP+ + (R)-Pantoate | cytosol | - | Shewanella_baltica_S32_bc27__testmultiplegenomes.RAST.CDS.3714 | -
pantothenate synthase | beta-alanine + ATP + (R)-Pantoate → AMP + H+ + (R)-Pantothenate + Diphosphate | cytosol | 6.3.2.1 | Shewanella_baltica_S32_bc27__testmultiplegenomes.RAST.CDS.825 | -
Pantothenate Kinase | ATP + (R)-Pantothenate → D-4-Phosphopantothenate + ADP + H+ | cytosol | 2.7.1.33 | Shewanella_baltica_S32_bc27__testmultiplegenomes.RAST.CDS.196 | -
Phosphopantothenate-Cysteine Ligase | D-4-Phosphopantothenate + ATP + L-cysteine → N-((R)-4-Phosphopantothenoyl)-L-cysteine + AMP + H+ + Diphosphate | cytosol | 6.3.2, 6.3.2.5 | Shewanella_baltica_S32_bc27__testmultiplegenomes.RAST.CDS.400 | -
Phosphopantothenoylcysteine Decarboxylase | N-((R)-4-Phosphopantothenoyl)-L-cysteine + H+ → CO2 + Pantetheine 4-phosphate | cytosol | 4.1.1.36 | Shewanella_baltica_S32_bc27__testmultiplegenomes.RAST.CDS.400 | -
Phosphopantetheine Adenylyltransferase (Ec 2.7.7.3) | ATP + H+ + Pantetheine 4-phosphate → Dephospho-CoA + Diphosphate | cytosol | - | Shewanella_baltica_S32_bc27__testmultiplegenomes.RAST.CDS.4431 | -
Dephospho Coenzyme A Kinase | ATP + Dephospho-CoA → ADP + CoA + H+ | cytosol | 2.7.1.24 | Shewanella_baltica_S32_bc27__testmultiplegenomes.RAST.CDS.4037 | -
ATP:Pantothenate 4-Phosphotransferase | ATP + pantetheine ⇌ ADP + H+ + Pantetheine 4-phosphate | cytosol | - | Shewanella_baltica_S32_bc27__testmultiplegenomes.RAST.CDS.196 | -
(R)-4-Phosphopantothenate:L-Cysteine Ligase Ec:6.3.2.5 | D-4-Phosphopantothenate + CTP + L-cysteine → N-((R)-4-Phosphopantothenoyl)-L-cysteine + CMP + H+ + Diphosphate | cytosol | - | Shewanella_baltica_S32_bc27__testmultiplegenomes.RAST.CDS.400 | -
acyl-carrier protein synthase | apoprotein + CoA → acyl carrier protein + H+ + adenosine 3,5-bismonophosphate(4-) | cytosol | 2.7.8.7 | Shewanella_baltica_S32_bc27__testmultiplegenomes.RAST.CDS.1245 | -
[acyl-carrier-protein] phosphodiesterase | acyl carrier protein + H2O → apoprotein + H+ + Pantetheine 4-phosphate | cytosol | 3.1.4.14 | Shewanella_baltica_S32_bc27__testmultiplegenomes.RAST.CDS.2918 | -

Subsystem: CoA synthesis